# O-Antigen nucleotide sugar biosynthesis - Alicycliphilus denitrificans K601
KEGG pathway adk00541
Organism: Alicycliphilus denitrificans K601 (Prokaryotes > Bacteria > Betaproteobacteria > Alicycliphilus)
Genes are placed on KEGG's reference pathway by orthology. The organism may not use every step.
Only part of this genome's gene assignments is listed here.
Class: Metabolism > Glycan biosynthesis and metabolism

CMP-KDO biosynthesis, ribulose-5P => CMP-KDO (module M00063, complete in this genome)
1. D-Ribulose 5-phosphate <=> D-Arabinose 5-phosphate. D-Arabinose 5-phosphate <=> D-Ribulose 5-phosphate (R01530, EC 5.3.1.13). Catalysed by arabinose-5-phosphate isomerase: Alide2_4725.
2. D-Arabinose 5-phosphate => 3-Deoxy-D-manno-octulosonate 8-phosphate. 3-Deoxy-D-manno-octulosonate 8-phosphate + Orthophosphate <=> Phosphoenolpyruvate + D-Arabinose 5-phosphate + H2O (R03254, EC 2.5.1.55). Catalysed by 2-dehydro-3-deoxyphosphooctonate aldolase (KDO 8-P synthase): Alide2_3794.
3. 3-Deoxy-D-manno-octulosonate 8-phosphate => 3-Deoxy-D-manno-octulosonate. 3-Deoxy-D-manno-octulosonate 8-phosphate + H2O <=> 3-Deoxy-D-manno-octulosonate + Orthophosphate (R03350, EC 3.1.3.45). Catalysed by 3-deoxy-D-manno-octulosonate 8-phosphate phosphatase (KDO 8-P phosphatase): Alide2_4724.
4. 3-Deoxy-D-manno-octulosonate => CMP-3-deoxy-D-manno-octulosonate. CTP + 3-Deoxy-D-manno-octulosonate <=> Diphosphate + CMP-3-deoxy-D-manno-octulosonate (R03351, EC 2.7.7.38). Catalysed by 3-deoxy-manno-octulosonate cytidylyltransferase (CMP-KDO synthetase): Alide2_2946.

dTDP-L-Rha biosynthesis, Glc-1P => dTDP-L-Rha (module M00793, complete in this genome)
1. D-Glucose 1-phosphate => dTDP-glucose. dTTP + D-Glucose 1-phosphate <=> Diphosphate + dTDP-glucose (R02328, EC 2.7.7.24). Catalysed by glucose-1-phosphate thymidylyltransferase: Alide2_0609.
2. dTDP-glucose => dTDP-4-oxo-6-deoxy-D-glucose. dTDP-glucose <=> dTDP-4-oxo-6-deoxy-D-glucose + H2O (R06513, EC 4.2.1.46). Catalysed by dTDP-glucose 4,6-dehydratase: Alide2_0607.
3. dTDP-4-oxo-6-deoxy-D-glucose <=> dTDP-4-dehydro-beta-L-rhamnose (R06514, EC 5.1.3.13). Catalysed by dTDP-4-dehydrorhamnose 3,5-epimerase: Alide2_0610.
4. dTDP-4-dehydro-beta-L-rhamnose => dTDP-L-rhamnose. dTDP-L-rhamnose + NADP+ <=> dTDP-4-dehydro-beta-L-rhamnose + NADPH + H+ (R02777, EC 1.1.1.133). Catalysed by dTDP-4-dehydrorhamnose reductase: Alide2_0608.

UDP-GalNAcA biosynthesis, UDP-GlcNAc => UDP-GalNAcA (module M01036, complete in this genome)
1. UDP-N-acetyl-alpha-D-glucosamine => UDP-N-acetyl-2-amino-2-deoxy-D-glucuronate. UDP-N-acetyl-alpha-D-glucosamine + 2 NAD+ + H2O <=> UDP-N-acetyl-2-amino-2-deoxy-D-glucuronate + 2 NADH + 2 H+ (R00421, EC 1.1.1.136). Catalysed by UDP-N-acetyl-D-glucosamine/UDP-N-acetyl-D-galactosamine dehydrogenase: Alide2_0711.
2. UDP-N-acetyl-2-amino-2-deoxy-D-glucuronate <=> UDP-N-acetyl-D-galactosaminuronic acid (R08706, EC 5.1.3.45). Catalysed by UDP-N-acetylglucosamine/UDP-N-acetyl-alpha-D-glucosaminouronate 4-epimerase: Alide2_0710.
3. From the substrate of step 1: UDP-N-acetyl-alpha-D-glucosamine <=> UDP-N-acetyl-D-galactosamine (R00418, EC 5.1.3.7). Catalysed by UDP-N-acetylglucosamine/UDP-N-acetyl-alpha-D-glucosaminouronate 4-epimerase: Alide2_0710.
4. UDP-N-acetyl-D-galactosamine => UDP-N-acetyl-D-galactosaminuronic acid. UDP-N-acetyl-D-galactosamine + 2 NAD+ + H2O <=> UDP-N-acetyl-D-galactosaminuronic acid + 2 NADH + 2 H+ (R06894, EC 1.1.1.-). Catalysed by UDP-N-acetyl-D-glucosamine/UDP-N-acetyl-D-galactosamine dehydrogenase: Alide2_0711.

GDP-DDmanHep biosynthesis, sedoheptulose-7P => GDP-DDmanHep (module M01028, partly present)
1. Sedoheptulose 7-phosphate <=> D-glycero-alpha-D-manno-Heptose 7-phosphate (R09769, EC 5.3.1.28). Catalysed by D-sedoheptulose 7-phosphate isomerase: Alide2_0445.
2. D-glycero-alpha-D-manno-Heptose 7-phosphate => D-glycero-alpha-D-manno-Heptose 1,7-bisphosphate. Reaction R09770.
3. D-glycero-alpha-D-manno-Heptose 1,7-bisphosphate => D-glycero-alpha-D-manno-Heptose 1-phosphate. D-glycero-alpha-D-manno-Heptose 1,7-bisphosphate + H2O <=> D-glycero-alpha-D-manno-Heptose 1-phosphate + Orthophosphate (R09771, EC 3.1.3.83). Catalysed by D-glycero-D-manno-heptose 1,7-bisphosphate phosphatase: Alide2_0599.
4. D-glycero-alpha-D-manno-Heptose 1-phosphate => GDP-D-glycero-alpha-D-manno-heptose. Reaction R09772.

Further reactions
- UDP-N-acetyl-alpha-D-glucosamine => UDP-2-acetamido-4-dehydro-2,6-dideoxyglucose. UDP-N-acetyl-alpha-D-glucosamine <=> UDP-2-acetamido-4-dehydro-2,6-dideoxyglucose + H2O (R10266, EC 4.2.1.135). Catalysed by UDP-N-acetylglucosamine 4,6-dehydratase: Alide2_1295.
- Sedoheptulose 7-phosphate <=> D-glycero-beta-D-manno-Heptose 7-phosphate (R05645, EC 5.3.1.28). Catalysed by D-sedoheptulose 7-phosphate isomerase: Alide2_0445.
- D-glycero-beta-D-manno-Heptose 1,7-bisphosphate => D-glycero-beta-D-manno-Heptose 1-phosphate. D-glycero-beta-D-manno-Heptose 1,7-bisphosphate + H2O <=> D-glycero-beta-D-manno-Heptose 1-phosphate + Orthophosphate (R05647, EC 3.1.3.82). Catalysed by D-glycero-D-manno-heptose 1,7-bisphosphate phosphatase: Alide2_0599.
- CDP-4-dehydro-6-deoxy-D-glucose => CDP-4-dehydro-3,6-dideoxy-D-glucose. CDP-4-dehydro-3,6-dideoxy-D-glucose + NAD+ + H2O <=> CDP-4-dehydro-6-deoxy-D-glucose + NADH + H+ (R03391, EC 1.17.1.1). Catalysed by CDP-4-dehydro-6-deoxyglucose reductase, E3: Alide2_3502, Alide2_3902.
- CDP-4-dehydro-6-deoxy-D-glucose => CDP-4-dehydro-3,6-dideoxy-D-glucose. CDP-4-dehydro-3,6-dideoxy-D-glucose + NADP+ + H2O <=> CDP-4-dehydro-6-deoxy-D-glucose + NADPH + H+ (R03392, EC 1.17.1.1). Catalysed by CDP-4-dehydro-6-deoxyglucose reductase, E3: Alide2_3502, Alide2_3902.
- D-Mannose 1-phosphate <=> GDP-mannose. GTP + D-Mannose 1-phosphate <=> Diphosphate + GDP-mannose (R00885, EC 2.7.7.13). Catalysed by mannose-1-phosphate guanylyltransferase / mannose-6-phosphate isomerase: Alide2_0688.
- D-Glucose 1-phosphate <=> UDP-glucose. UTP + D-Glucose 1-phosphate <=> Diphosphate + UDP-glucose (R00289, EC 2.7.7.9). Catalysed by UTP--glucose-1-phosphate uridylyltransferase: Alide2_1638.
- N-Acetyl-alpha-D-glucosamine 1-phosphate => UDP-N-acetyl-alpha-D-glucosamine. UTP + N-Acetyl-alpha-D-glucosamine 1-phosphate <=> Diphosphate + UDP-N-acetyl-alpha-D-glucosamine (R00416, EC 2.7.7.23). Catalysed by bifunctional UDP-N-acetylglucosamine pyrophosphorylase / glucosamine-1-phosphate N-acetyltransferase: Alide2_0670.

Modules complete in this genome
- CMP-KDO biosynthesis, ribulose-5P => CMP-KDO (M00063)
- dTDP-L-Rha biosynthesis, Glc-1P => dTDP-L-Rha (M00793)
- UDP-GalNAcA biosynthesis, UDP-GlcNAc => UDP-GalNAcA (M01036)
